Glycosylphosphatidylinositol (gpi)-anchor biosynthesis in Saccharomyces cerevisiae S288C
Subsystem of Model Exported from COBRA Toolbox (hongzhonglu/yeast_GEM_multi_omics_analysis), a genome-scale metabolic model of Saccharomyces cerevisiae S288C. It holds 3 reactions and 4 genes.

1. GPI-anchor assembly, step 2
   6-(N-acetyl-alpha-D-glucosaminyl)-1-phosphatidyl-1D-myo-inositol + H2O <=> 6-(alpha-D-glucosaminyl)-1-phosphatidyl-1D-myo-inositol + acetate + H+  (cytoplasm)
   Genes: GPI12
   Note: alternative MetaNetX ID MNXR95258 (PR #220) | KEGG ID curated (PR #220)

2. GPI-anchor assembly, step 7
   6-O-{2-O-[(2-aminoethyl)phosphoryl]-alpha-D-mannosyl-(1->4)-alpha-D-glucosaminyl}-O-acyl-1-phosphatidyl-1D-myo-inositol + dolichyl D-mannosyl phosphate <=> 6-O-{alpha-D-mannosyl-(1->6)-2-O-[(2-aminoethyl)phosphoryl]-alpha-D-mannosyl-(1->4)-alpha-D-glucosaminyl}-O-acyl-1-phosphatidyl-1D-myo-inositol + dolichyl phosphate  (cytoplasm)
   Genes: GPI18

3. GPI-anchor assembly, step 9
   6-O-{alpha-D-mannosyl-(1->2)-alpha-D-mannosyl-(1->6)-2-O-[(2-aminoethyl)phosphoryl]-alpha-D-mannosyl-(1->4)-alpha-D-glucosaminyl}-O-acyl-1-phosphatidyl-1D-myo-inositol + phosphatidylethanolamine backbone <=> 6-[6-(2-aminoethylphosphoryl)-alpha-mannosyl-(1->6)-2-(2-aminoethylphosphoryl)-alpha-mannosyl-(1->6)-alpha-2-(2-aminoethylphosphoryl)mannosyl-(1->4)-alpha-glucosaminyl]-O-acyl-1-phosphatidyl-1D-myo-inositol + diglyceride backbone  (cytoplasm)
   Genes: GPI11 or GPI13

Genes: GPI12, GPI18, GPI11, GPI13